One subsystem of PlantCoreMetabolism v1.3.0 (Toepfer-Lab/cobramod), a genome-scale metabolic model of an organism or community that the file does not name: 4 reactions.

- L-ASPARTATE + 2-KETOGLUTARATE ⇌ L-Glutamate + OXALACETIC_ACID in the mitochondrion. ASPAMINOTRANS-RXN:Aspartate aminotransferase (EC 2.6.1.1), no gene assigned.
- L-ASPARTATE + 2-KETOGLUTARATE ⇌ OXALACETIC_ACID + L-Glutamate in the plastid. ASPAMINOTRANS-RXN:Aspartate aminotransferase (EC 2.6.1.1), no gene assigned.
- L-ASPARTATE + 2-KETOGLUTARATE ⇌ OXALACETIC_ACID + L-Glutamate in the peroxisome. ASPAMINOTRANS-RXN:Aspartate aminotransferase (EC 2.6.1.1), no gene assigned.
- 2-KETOGLUTARATE + L-ASPARTATE ⇌ L-Glutamate + OXALACETIC_ACID in the cytoplasm. ASPAMINOTRANS-RXN:Aspartate aminotransferase (EC 2.6.1.1), no gene assigned.

Subsystem: aspartatedegradationII, glutamatedegradationII, TCAcyclevariationIV